glucosylglycerol biosynthesis in Nostoc punctiforme
Subsystem of Nostoc-punctiforme (paromita98/RECONSTRUCTION-OF-GENOME-SCALE-METABOLIC-MODEL), a genome-scale metabolic model of Nostoc punctiforme. It holds 8 reactions and 2 genes.

1. sn-Glycerol-3-phosphate:NAD+ 2-oxidoreductase (rxn00611_c0), EC 1.1.1.8
   H+ + NADH + Glycerone-phosphate -> NAD + Glycerol-3-phosphate  (cytosol)
   Genes: NC_010628_1_1176935_1177840

2. sn-Glycerol-3-phosphate:NADP+ 2-oxidoreductase (rxn00612_c0), EC 1.1.1.94
   H+ + NADPH + Glycerone-phosphate -> NADP + Glycerol-3-phosphate  (cytosol)
   Genes: NC_010628_1_1176935_1177840

3. ATP:alpha-D-glucose-1-phosphate adenylyltransferase (rxn00695_c0), EC 2.7.7.27
   ATP + Glucose-1-phosphate <-> PPi + ADPglucose  (cytosol)
   Genes: NC_010628_1_7528732_7527446

4. alpha-D-Glucose 1-phosphate 1,6-phosphomutase (rxn00704_c0), EC 5.4.2.2, 2.7.5.1
   Glucose-1-phosphate <-> D-glucose-6-phosphate  (cytosol)

5. D-Ribose 1,5-phosphomutase (rxn00778_c0), EC 5.4.2.2, 2.7.5.1
   Ribose 1-phosphate <-> ribose-5-phosphate  (cytosol)

6. alpha-D-Hexose 1-phosphate 1,6-phosphomutase (rxn02379_c0), EC 5.4.2.2, 2.7.5.1
   alpha-D-Hexose 1-phosphate <-> alpha-D-Hexose 6-phosphate  (cytosol)

7. alpha-D-glucose 1,6-phosphomutase (rxn12204_c0), EC 5.4.2.2, 2.7.5.1
   Glucose-1-phosphate <-> beta-D-Glucose 6-phosphate  (cytosol)

8. D-Ribose 1,5-phosphomutase (rxn15115_c0), EC 5.4.2.2, 2.7.5.1
   Ribose 1-phosphate <-> alpha-D-Ribose 5-phosphate  (cytosol)

Genes: NC_010628_1_1176935_1177840, NC_010628_1_7528732_7527446